Benzoate degradation - Streptomyces sp. VN1
KEGG pathway strv00362
Organism: Streptomyces sp. VN1 (Prokaryotes > Bacteria > Actinomycetota > Streptomyces)
Genes are placed on KEGG's reference pathway by orthology. The organism may not use every step.
Only part of this genome's gene assignments is listed here.
Class: Metabolism > Xenobiotics biodegradation and metabolism

## Reactions
* 2-Oxo-2,3-dihydrofuran-5-acetate => 3-Oxoadipate. 2-Oxo-2,3-dihydrofuran-5-acetate + H2O <=> 3-Oxoadipate (R02991, EC 3.1.1.24). Catalysed by 3-oxoadipate enol-lactonase / 4-carboxymuconolactone decarboxylase: pcaC (EZV63_30225), pcaD (EZV63_31785).
* 4-Hydroxy-2-oxopentanoate => Acetaldehyde + Pyruvate. Acetaldehyde + Pyruvate <=> 4-Hydroxy-2-oxopentanoate (R00750, EC 4.1.3.39). Catalysed by 4-hydroxy 2-oxovalerate aldolase: dmpG (EZV63_36825).
* Acetaldehyde <=> Acetyl-CoA. Acetaldehyde + CoA + NAD+ <=> Acetyl-CoA + NADH + H+ (R00228, EC 1.2.1.10). Catalysed by acetaldehyde dehydrogenase: EZV63_36820.
* 3-Oxoadipyl-CoA => Succinyl-CoA + Acetyl-CoA. Succinyl-CoA + Acetyl-CoA <=> CoA + 3-Oxoadipyl-CoA (R00829, EC 2.3.1.16). Catalysed by acetyl-CoA acyltransferase: EZV63_28370.
* 3,4-Dihydroxybenzoate => 3-Carboxy-cis,cis-muconate. 3,4-Dihydroxybenzoate + Oxygen <=> 3-Carboxy-cis,cis-muconate (R01631, EC 1.13.11.3). Catalysed by protocatechuate 3,4-dioxygenase, alpha subunit: pcaG (EZV63_31795); protocatechuate 3,4-dioxygenase, beta subunit: pcaH (EZV63_31800).
* 3-Carboxy-cis,cis-muconate => 2-Carboxy-2,5-dihydro-5-oxofuran-2-acetate. 2-Carboxy-2,5-dihydro-5-oxofuran-2-acetate <=> 3-Carboxy-cis,cis-muconate (R03307, EC 5.5.1.2). Catalysed by 3-carboxy-cis,cis-muconate cycloisomerase: pcaB (EZV63_31790).
* 2-Carboxy-2,5-dihydro-5-oxofuran-2-acetate <=> 2-Oxo-2,3-dihydrofuran-5-acetate. 2-Carboxy-2,5-dihydro-5-oxofuran-2-acetate <=> 2-Oxo-2,3-dihydrofuran-5-acetate + CO2 (R03470, EC 4.1.1.44). Catalysed by 3-oxoadipate enol-lactonase / 4-carboxymuconolactone decarboxylase: pcaC, pcaD.
* 3-Oxopimeloyl-CoA => Glutaryl-CoA. 3-Oxopimeloyl-CoA + CoA <=> Glutaryl-CoA + Acetyl-CoA (R05586, EC 2.3.1.16). Catalysed by acetyl-CoA acyltransferase: EZV63_28370.
* Crotonoyl-CoA => (S)-3-Hydroxybutanoyl-CoA. (S)-3-Hydroxybutanoyl-CoA <=> Crotonoyl-CoA + H2O (R03026, EC 4.2.1.17). Catalysed by enoyl-CoA hydratase: EZV63_25455.
* Acetoacetyl-CoA => Acetyl-CoA. 2 Acetyl-CoA <=> CoA + Acetoacetyl-CoA (R00238, EC 2.3.1.16). Catalysed by acetyl-CoA acyltransferase: EZV63_28370.
* (1E)-4-Oxobut-1-ene-1,2,4-tricarboxylate => 4-Carboxy-4-hydroxy-2-oxoadipate. 4-Carboxy-4-hydroxy-2-oxoadipate <=> (1E)-4-Oxobut-1-ene-1,2,4-tricarboxylate + H2O (R04478, EC 4.2.1.83). Catalysed by 4-oxalmesaconate hydratase: EZV63_01700.
